One subsystem of AGORA2 Streptococcus mutans 15JP3, a genome-scale metabolic model of Streptococcus mutans 15JP3, version 2.01: 20 reactions and 14 genes.

1. Amylomaltase (maltotriose), EC 2.4.1.25
   Maltose + maltotriose => D-glucose + Maltotetraose  (cytosol)
   Genes: SMU20_RS05170

2. beta-glucosidase (methyl-alpha-D-glucoside), EC 3.2.1.21
   H2O + alpha-Methyl-D-glucoside <=> D-glucose + methanol  (cytosol)
   Genes: SMU20_RS06640

3. beta-glucosidase, EC 3.2.1.21
   H2O + beta-Methylglucoside <=> D-glucose + methanol  (cytosol)
   Genes: SMU20_RS06640

4. Sucrose:sucrose 1F-beta-D-fructosyltransferase
   2 Sucrose <=> 1F-beta-D-Fructosylsucrose + D-glucose  (cytosol)
   Genes: I6L88_RS06755 or SMU20_RS05930

5. Amylomaltase (maltotetraose), EC 2.4.1.25
   Maltose + Maltotetraose => D-glucose + maltopentaose  (cytosol)
   Genes: SMU20_RS05170

6. Amylomaltase (maltopentaose), EC 2.4.1.25
   Maltose + maltopentaose => D-glucose + Maltohexaose  (cytosol)
   Genes: SMU20_RS05170

7. Amylomaltase (maltohexaose), EC 2.4.1.25
   Maltose + Maltohexaose => D-glucose + maltoheptaose  (cytosol)
   Genes: SMU20_RS05170

8. Maltodextrin phosphorylase (maltoheptaose), EC 2.4.1.1
   maltoheptaose + phosphate <=> D-Glucose 1-phosphate + Maltohexaose  (cytosol)
   Genes: SMU20_RS05165

9. 3 phospho D glyceroyl phosphate alpha D glucose 1 phosphate 6 phosphotransferase
   3-Phospho-D-glyceroyl phosphate + D-Glucose 1-phosphate <=> 3-Phospho-D-glycerate + Alpha-D-Glucose 1,6-bisphosphate  (cytosol)
   Genes: SMU20_RS06490

10. Maltodextrin phosphorylase (maltopentaose), EC 2.4.1.1
   maltopentaose + phosphate <=> D-Glucose 1-phosphate + Maltotetraose  (cytosol)
   Genes: SMU20_RS05165

11. Maltodextrin phosphorylase (maltohexaose), EC 2.4.1.1
   Maltohexaose + phosphate <=> D-Glucose 1-phosphate + maltopentaose  (cytosol)
   Genes: SMU20_RS05165

12. Alpha-Amylase, Extracellular (Strch1 -> Strch2)
   8 H2O + starch, structure 1 (1,6-{7[1,4-Glc], 4[1,4-Glc]}) => 8 D-glucose + starch, structure 2 (1,6-{2[1,4-Glc], [1,4-Glc]})  (extracellular space)

13. Oligo-1, 6-Glucosidase (Strch2 ->Strch3), Extracellular
   H2O + starch, structure 2 (1,6-{2[1,4-Glc], [1,4-Glc]}) => D-glucose + Maltose  (extracellular space)

14. 1,4-beta-D-Glucan glucohydrolase, EC 3.2.1.21
   cellobiose + H2O => 2 D-glucose  (cytosol)
   Genes: SMU20_RS06640

15. beta-fructofuranosidase, EC 3.2.1.26
   H2O + Sucrose 6-phosphate => D-Fructose + D-Glucose 6-phosphate  (cytosol)
   Genes: SMU20_RS01585

16. glycogen synthase (ADPGlc), EC 2.4.1.21
   ADP alpha-D-glucoside(2-) => ADP + Glycogen + H+  (cytosol)
   Genes: SMU20_RS05040

17. glycogen phosphorylase
   Glycogen + phosphate => D-Glucose 1-phosphate  (cytosol)
   Genes: SMU20_RS05165 or (WP_002271171.1 or WP_002264846.1 or SMU20_RS05035)

18. Alpha-Glucosidase, EC 3.2.1.20
   H2O + Maltose => 2 D-glucose  (cytosol)
   Genes: WP_002263582.1 or SMU20_RS01410

19. maltose-6-phosphate hydrolase, EC 3.2.1.122
   H2O + Maltose 6-phosphate => D-Glucose 6-phosphate + D-glucose  (cytosol)

20. trehalose-6-phosphate hydrolase, EC 3.2.1.93
   H2O + alpha,alpha-Trehalose 6-phosphate => D-Glucose 6-phosphate + D-glucose  (cytosol)
   Genes: SMU20_RS08680

Subsystem: Starch and sucrose metabolism